Path2Models BMID000000140660: Folate biosynthesis
Organism: Arcobacter butzleri (strain RM4018)
22 reactions and 23 genes.
The model assigns no subsystems; reactions are grouped by the KEGG pathway of their KEGG reaction, so a group may be only a fragment of its pathway. Arrows are two-way because the pipeline did not curate directions.

- chorismate(2-) + L-glutamine zwitterion <-> 4-amino-4-deoxychorismate(1-) + L-glutamate in the intracellular. chorismate:L-glutamine aminotransferase (EC 2.6.1.85), encoded by ABU_RS01315 or MetaCyc_GHWO_474_MONOMER or MetaCyc_GHWO_261_MONOMER. KEGG R01716.
- H(+) + pyruvate + 4-aminobenzoate <-> 4-amino-4-deoxychorismate(1-) in the intracellular. 4-amino-4-deoxychorismate pyruvate-lyase (EC 4.1.3.38), encoded by ABU_RS01330 or MetaCyc_GHWO_1311_MONOMER. KEGG R05553.
- Tetrahydrofolyl-[Glu](n) + ATP + L-glutamate <-> Tetrahydrofolyl-[Glu](n) + ADP + phosphate in the intracellular. Tetrahydrofolyl-[Glu](n):L-glutamate gamma-ligase (ADP-forming) (EC 6.3.2.17), encoded by ABU_RS02020. KEGG R04241.
- ATP + (6S)-5,6,7,8-tetrahydrofolate + L-glutamate <-> a tetrahydrofolate-glutamate + ADP + phosphate in the intracellular. Tetrahydrofolate:L-glutamate gamma-ligase (ADP-forming) (EC 6.3.2.17), encoded by ABU_RS02020. KEGG R00942.
- H(+) + dihydrofolate(2-) + ADP + phosphate <-> ATP + L-glutamate + 7,8-dihydropteroate in the intracellular. 7,8-dihydropteroate:L-glutamate ligase (ADP-forming) (EC 6.3.2.12, 6.3.2.17), encoded by ABU_RS02020 or MetaCyc_GHWO_403_MONOMER. KEGG R02237.
- 2-Amino-4-hydroxy-6-hydroxymethyl-7,8-dihydropteridine diphosphate + 4-aminobenzoate <-> diphosphate(3-) + 7,8-dihydropteroate in the intracellular. 2-amino-4-hydroxy-6-hydroxymethyl-7,8-dihydropteridine-diphosphate:4-aminobenzoate 2-amino-4-hydroxydihydropteridine-6-methenyltransferase (EC 2.5.1.15), encoded by folP or MetaCyc_GHWO_1200_MONOMER. KEGG R03067.
- H2O + 7,8-dihydropteroate <-> 4-aminobenzoate + 2-amino-6-(hydroxymethyl)-7,8-dihydropteridin-4-ol in the intracellular. 2-amino-4-hydroxy-6-hydroxymethyl-7,8-dihydropteridine:4-aminobenzoate 2-amino-4-hydroxydihydropteridine-6-methenyltransferase (EC 2.5.1.15), encoded by folP. KEGG R03066.
- H(+) + 2-Amino-4-hydroxy-6-hydroxymethyl-7,8-dihydropteridine diphosphate + AMP <-> ATP + 2-amino-6-(hydroxymethyl)-7,8-dihydropteridin-4-ol in the intracellular. ATP:2-amino-4-hydroxy-6-hydroxymethyl-7,8-dihydropteridine 6'-pyrophosphotransferase (EC 2.7.6.3), encoded by folK or MetaCyc_GHWO_485_MONOMER. KEGG R03503.
- 7,8-dihydroneopterin <-> glycolaldehyde + 2-amino-6-(hydroxymethyl)-7,8-dihydropteridin-4-ol in the intracellular. 2-amino-4-hydroxy-6-(D-erythro-1,2,3-trihydroxypropyl)-7,8-dihydropteridine glycolaldehyde-lyase (EC 4.1.2.25), encoded by ABU_RS10150 or MetaCyc_GHWO_2031_MONOMER. KEGG R03504.
- H2O + GTP <-> diphosphate(3-) + cyclic pyranopterin monophosphate hydrate in the intracellular. GTP 8,9-lyase (cyclic pyranopterin monophosphate-forming) (EC 4.1.99.18), encoded by moaA or moaC. KEGG R09394.
- cyclic pyranopterin monophosphate hydrate + 2 a sulfur acceptor <-> Molybdopterin in the intracellular. R09395, encoded by ABU_RS09515 or ABU_RS09520. KEGG R09395.
- H2O + 7,8-dihydroneopterin 3'-triphosphate(4-) <-> H(+) + diphosphate(3-) + 7,8-dihydroneopterin 3'-phosphate(2-) in the intracellular. R04638 (EC 3.6.1.-, 3.6.1.n4), no gene assigned. KEGG R04638.
- phosphate + 7,8-dihydroneopterin <-> 7,8-dihydroneopterin 3'-phosphate(2-) + H2O in the intracellular. R04621 (EC 3.6.1.-), no gene assigned. KEGG R04621.
- H(+) + H2O + GTP <-> Formamidopyrimidine nucleoside triphosphate in the intracellular. GTP 8,9-hydrolase (EC 3.5.4.16), encoded by folE. KEGG R00428.
- H2O + Formamidopyrimidine nucleoside triphosphate <-> 2 H(+) + formate + triaminopyrimidine triphosphate in the intracellular. formamidopyrimidine nucleoside triphosphate amidohydrolase (EC 3.5.4.16), encoded by folE. KEGG R05046.
- H(+) + triaminopyrimidine triphosphate <-> 2,5-Diamino-6-(5'-triphosphoryl-3',4'-trihydroxy-2'-oxopentyl)- amino-4-oxopyrimidine in the intracellular. 2,5-Diaminopyrimidine nucleoside triphosphate mutase (EC 3.5.4.16), encoded by folE. KEGG R05048.
- H(+) + H2O + 7,8-dihydroneopterin 3'-triphosphate(4-) <-> 2,5-Diamino-6-(5'-triphosphoryl-3',4'-trihydroxy-2'-oxopentyl)- amino-4-oxopyrimidine in the intracellular. 2-Amino-4-hydroxy-6-(erythro-1,2,3-trihydroxypropyl) dihydropteridine triphosphate hydrolase (EC 3.5.4.16), encoded by folE. KEGG R04639.
- H(+) + H2O + 7-cyano-7-deazaguanine + ADP + phosphate <-> NH4(+) + ATP + 7-carboxy-7-deazaguanine in the intracellular. 7-carboxy-7-carbaguanine:ammonia ligase (ADP-forming) (EC 6.3.4.20), encoded by queC. KEGG R09978.
- 3 H(+) + 7-cyano-7-deazaguanine + 2 NADPH <-> 7-ammoniomethyl-7-deazaguanine + 2 NADP(+) in the intracellular. 7-aminomethyl-7-carbaguanine:NADP+ oxidoreductase (EC 1.7.1.13), encoded by queF or MetaCyc_GHWO_5_MONOMER. KEGG R07605.
- H(+) + dihydrofolate(2-) + NADPH <-> NADP(+) + (6S)-5,6,7,8-tetrahydrofolate in the intracellular. 5,6,7,8-tetrahydrofolate:NADP+ oxidoreductase (EC 1.5.1.3), no gene assigned. KEGG R00939.
- H(+) + triphosphate(4-) + 6-pyruvoyl-5,6,7,8-tetrahydropterin <-> H(+) + 7,8-dihydroneopterin 3'-triphosphate(4-) in the intracellular. 2-amino-4-hydroxy-6-(erythro-1,2,3-trihydroxypropyl) dihydropteridine triphosphate lyase (EC 4.2.3.12), encoded by ABU_RS10285 or MetaCyc_GHWO_2058_MONOMER. KEGG R04286.
- H(+) + H2O + 7,8-dihydroneopterin 3'-triphosphate(4-) <-> 2 H(+) + 6-carboxy-5,6,7,8-tetrahydropterin + triphosphate(4-) + acetaldehyde in the intracellular. 7,8-dihydroneopterin 3'-triphosphate acetaldehyde-lyase (6-carboxy-5,6,7,8-tetrahydropterin and triphosphate-forming) (EC 4.1.2.50), encoded by ABU_RS10285. KEGG R09959.

Genes: ABU_RS01315, MetaCyc_GHWO_474_MONOMER, MetaCyc_GHWO_261_MONOMER, ABU_RS01330, MetaCyc_GHWO_1311_MONOMER, ABU_RS02020, MetaCyc_GHWO_403_MONOMER, folP, MetaCyc_GHWO_1200_MONOMER, folK, MetaCyc_GHWO_485_MONOMER, ABU_RS10150, MetaCyc_GHWO_2031_MONOMER, folE, ABU_RS10285, MetaCyc_GHWO_2058_MONOMER, moaA, moaC, ABU_RS09515, ABU_RS09520, queC, queF, MetaCyc_GHWO_5_MONOMER